One subsystem of Lactobacillus sp. UMNPBX2 (Tjmoutinho/Lactobacillus), a genome-scale metabolic model of Lactobacillus sp. UMNPBX2: 6 reactions and 6 genes.
The model file names no subsystems; reactions are grouped by the subsystem or pathway that their identifiers have in BiGG, VMH, KEGG or MetaCyc, so a group may be only a fragment of its pathway.

reaction | equation | compartment | EC | gene rule | PMID
ATP:thiamine diphosphotransferase | ATP + Thiamin <-> AMP + TPP + H+ | cytosol | 2.7.6.2 | 2042045_._3_._peg_._520 | -
ATP:thiamin-phosphate phosphotransferase | ATP + H+ + Thiamine phosphate <-> ADP + TPP | cytosol | 2.7.4.16 | 2042045_._3_._peg_._1804 | -
Thiamin hydrolase | H2O + Thiamin -> H+ + Toxopyrimidine + 4-Methyl-5--2-hydroxyethyl-thiazole | cytosol | 3.5.99.2 | 2042045_._3_._peg_._2102 | -
ATP:4-amino-5-hydroxymethyl-2-methylpyrimidine 5-phosphotransferase | ATP + Toxopyrimidine <-> ADP + H+ + 4-Amino-5-phosphomethyl-2-methylpyrimidine | cytosol | 2.7.1.49 | 2042045_._3_._peg_._1608 | -
ATP:4-amino-2-methyl-5-phosphomethylpyrimidine phosphotransferase | ATP + H+ + 4-Amino-5-phosphomethyl-2-methylpyrimidine <-> ADP + 4-Amino-2-methyl-5-diphosphomethylpyrimidine | cytosol | 2.7.4.7 | 2042045_._3_._peg_._1608 | -
1-Deoxy-D-xylulose-5-phosphate pyruvate-lyase (carboxylating) | Pyruvate + H+ + Glyceraldehyde3-phosphate -> CO2 + 1-deoxy-D-xylulose5-phosphate | cytosol | 2.2.1.7 | 2042045_._3_._peg_._1648 or 2042045_._3_._peg_._1649 | -

Subsystem: Thiamine metabolism